Phaseolus_vulgaris_SEED_model (dengxiao01/model_contorl): Terpenoid backbone biosynthesis
Organism: Phaseolus vulgaris
24 reactions and 20 genes.
The model file names no subsystems; reactions are grouped by the subsystem or pathway that their identifiers have in BiGG, VMH, KEGG or MetaCyc, so a group may be only a fragment of its pathway.

reaction | equation | compartment | EC | gene rule | PMID
rxn00830_m0: Isopentenyl-diphosphate delta3-delta2-isomerase | Isopentenyldiphosphate ⇌ DMAPP | mitochondria_0 | 5.3.3.2 | Phvul.L002800.1 | -
rxn01213_m0: Dimethylallyl-diphosphate:isopentenyl-diphosphate | Isopentenyldiphosphate + DMAPP → PPi + H+ + Geranyldiphosphate | mitochondria_0 | 2.5.1.1 | Phvul.003G239100.1 or Phvul.006G136300.1 | -
rxn01486_m0: trans trans Farnesyl diphosphate isopentenyl diphosphate farnesyltranstransferase m0 | Isopentenyldiphosphate + Farnesyldiphosphate → PPi + H+ + Geranylgeranyl diphosphate | mitochondria_0 | 2.5.1.29 | (Phvul.002G026400.1 or Phvul.002G181400.1 or Phvul.003G251500.1) or (Phvul.003G239100.1 or Phvul.005G064200.1) or (Phvul.002G026400.1 or Phvul.003G251500.1) | -
rxn01486_r0: trans trans Farnesyl diphosphate isopentenyl diphosphate farnesyltranstransferase r0 | Isopentenyldiphosphate + Farnesyldiphosphate → PPi + H+ + Geranylgeranyl diphosphate | endoplasmic_Reticulum_0 | 2.5.1.29 | (Phvul.002G026400.1 or Phvul.002G181400.1 or Phvul.003G251500.1) or (Phvul.003G239100.1 or Phvul.005G064200.1) or (Phvul.002G026400.1 or Phvul.003G251500.1) | -
rxn01501_c0: Mevalonate NADP plus oxidoreductase CoA acylating | 2 NADPH + 2 H+ + HMG-CoA → 2 NADP + CoA + Mevalonic acid | cytosol_0 | 1.1.1.34 | Phvul.008G208900.1 or Phvul.002G118900.1 or Phvul.006G008200.1 or Phvul.003G271800.1 | -
rxn01607_c0: ATP:(R)-mevalonate 5-phosphotransferase | ATP + Mevalonic acid → ADP + H+ + 5-phosphomevalonate | cytosol_0 | 2.7.1.36 | Phvul.006G092900.1 | -
rxn02322_c0: ATP:(R)-5-phosphomevalonate phosphotransferase | ATP + H+ + 5-phosphomevalonate ⇌ ADP + 5-diphosphomevalonate | cytosol_0 | 2.7.4.2 | Phvul.009G055300.1 | -
rxn00829_c0: ATP R 5 diphosphomevalonate carboxy lyase adding ATP isopentenyl diphosphate forming | ATP + 5-diphosphomevalonate → ADP + Phosphate + CO2 + Isopentenyldiphosphate | cytosol_0 | 4.1.1.33 | Phvul.007G021200.1 | -
rxn00830_c0: Isopentenyl-diphosphate delta3-delta2-isomerase | Isopentenyldiphosphate ⇌ DMAPP | cytosol_0 | 5.3.3.2 | Phvul.L002800.1 | -
rxn01213_c0: Dimethylallyl-diphosphate:isopentenyl-diphosphate | Isopentenyldiphosphate + DMAPP → PPi + H+ + Geranyldiphosphate | cytosol_0 | 2.5.1.1 | Phvul.003G239100.1 or Phvul.006G136300.1 | -
rxn01466_c0: Geranyl-diphosphate:isopentenyl-diphosphate geranyltrans-transferase | Isopentenyldiphosphate + Geranyldiphosphate → PPi + H+ + Farnesyldiphosphate | cytosol_0 | 2.5.1.10 | Phvul.006G136300.1 | -
rxn01501_r0: Mevalonate NADP plus oxidoreductase CoA acylating r0 | 2 NADPH + 2 H+ + HMG-CoA → 2 NADP + CoA + Mevalonic acid | endoplasmic_Reticulum_0 | 1.1.1.34 | Phvul.008G208900.1 or Phvul.002G118900.1 or Phvul.006G008200.1 or Phvul.003G271800.1 | -
rxn02322_x0: ATP:(R)-5-phosphomevalonate phosphotransferase | ATP + H+ + 5-phosphomevalonate ⇌ ADP + 5-diphosphomevalonate | peroxisome_0 | 2.7.4.2 | Phvul.009G055300.1 | -
rxn00829_x0: ATP R 5 diphosphomevalonate carboxy lyase adding ATP isopentenyl diphosphate forming x0 | ATP + 5-diphosphomevalonate → ADP + Phosphate + CO2 + Isopentenyldiphosphate | peroxisome_0 | 4.1.1.33 | Phvul.007G021200.1 | -
rxn03907_d0: CTP: 2-C-Methyl-D-erythritol 4-phosphate cytidylyltransferase | CTP + 2-C-methyl-D-erythritol4-phosphate ⇌ PPi + 4--cytidine5-diphospho-2-C-methyl-D-erythritol | stroma_0 | 2.7.7.60 | unknown gene | -
rxn03908_d0: ATP 4 Cytidine 5 diphospho 2 C methyl D erythritol 2 phosphotransferase d0 | ATP + 4--cytidine5-diphospho-2-C-methyl-D-erythritol → ADP + H+ + 2-phospho-4--cytidine5-diphospho-2-C-methyl-D-erythritol | stroma_0 | 2.7.1.148 | Phvul.006G019500.1 | -
rxn03910_d0: 2 Phospho 4 cytidine 5 diphospho 2 C methyl D erythritol CMP lyase cyclizing d0 | 2-phospho-4--cytidine5-diphospho-2-C-methyl-D-erythritol → CMP + 2-C-methyl-D-erythritol2-4-cyclodiphosphate | stroma_0 | 4.6.1.12 | Phvul.002G159900.1 | -
rxn03958_d0: 1-Deoxy-D-xylulose-5-phosphate isomeroreductase | NADP + 2-C-methyl-D-erythritol4-phosphate ⇌ NADPH + H+ + 1-deoxy-D-xylulose5-phosphate | stroma_0 | 1.1.1.267 | Phvul.003G081600.1 or Phvul.003G200300.1 or Phvul.010G023000.1 | -
rxn04113_d0: isopentenyl-diphosphate:NAD(P)+ oxidoreductase | NADPH + H+ + 1-Hydroxy-2-methyl-2-butenyl 4-diphosphate → H2O + NADP + Isopentenyldiphosphate | stroma_0 | 1.17.1.2 | Phvul.011G047900.1 | -
rxn00830_d0: Isopentenyl-diphosphate delta3-delta2-isomerase | Isopentenyldiphosphate ⇌ DMAPP | stroma_0 | 5.3.3.2 | Phvul.L002800.1 | -
rxn01486_d0: trans trans Farnesyl diphosphate isopentenyl diphosphate farnesyltranstransferase d0 | Isopentenyldiphosphate + Farnesyldiphosphate → PPi + H+ + Geranylgeranyl diphosphate | stroma_0 | 2.5.1.29 | (Phvul.002G026400.1 or Phvul.002G181400.1 or Phvul.003G251500.1) or (Phvul.003G239100.1 or Phvul.005G064200.1) or (Phvul.002G026400.1 or Phvul.003G251500.1) | -
rxn04996_d0: dimethyallyl diphosphate:NADP+ oxidoreductase | NADPH + H+ + 1-Hydroxy-2-methyl-2-butenyl 4-diphosphate → H2O + NADP + DMAPP | stroma_0 | 1.17.1.2 | Phvul.011G047900.1 | -
rxn08352_d0: 1-hydroxy-2-methyl-2-(E)-butenyl 4-diphosphate reductase (dmpp) | NADH + H+ + 1-Hydroxy-2-methyl-2-butenyl 4-diphosphate → H2O + NAD + DMAPP | stroma_0 | 1.17.1.2 | Phvul.011G047900.1 | -
rxn08756_d0: isopentenyl diphosphate NAD plus oxidoreductase d0 | NADH + H+ + 1-Hydroxy-2-methyl-2-butenyl 4-diphosphate → H2O + NAD + Isopentenyldiphosphate | stroma_0 | 1.17.1.2 | Phvul.011G047900.1 | -